CP012830 (sDiegoMart/coralme): Folate Metabolism
Organism: an organism or community that the file does not name
9 reactions and 15 genes.
The model file names no subsystems; reactions are grouped by the subsystem or pathway that their identifiers have in BiGG, VMH, KEGG or MetaCyc, so a group may be only a fragment of its pathway.

reaction | equation | compartment | EC | gene rule | PMID
Glycolaldehyde dehydrogenase | H2O + NAD+ + Glycolaldehyde -> 2 H+ + NADH + Glycolate | cytosol | 1.2.1.21, 1.2.1.- | G_PA14_11810 [AO353_06560] or G_PA14_11810 [AO353_06560] | -
2-amino-4-hydroxy-6-hydroxymethyldihydropteridine diphosphokinase | ATP + 2 Amino 4 hydroxy 6 hydroxymethyl 7 8 dihydropteridine -> H+ + AMP + 2 Amino 4 hydroxy 6 hydroxymethyl 7 8 dihydropteridine diphosphate | cytosol | 2.7.6.3 | G_PA14_62570 [AO353_14390] or G_PA14_07600 [AO353_07355] | -
Dihydropteroate synthase | 4-Aminobenzoate + 2 Amino 4 hydroxy 6 hydroxymethyl 7 8 dihydropteridine diphosphate -> Diphosphate + Dihydropteroate | cytosol | 2.5.1.15 | G_PA14_62850 [AO353_05600] | -
Formyltetrahydrofolate deformylase | 10-Formyltetrahydrofolate + H2O -> H+ + Formate + 5,6,7,8-Tetrahydrofolate | cytosol | 3.5.1.10 | G_PA14_56060 [AO353_03710] or G_PA14_71530 [AO353_07640] | -
Glycine Cleavage System | NAD+ + Glycine + 5,6,7,8-Tetrahydrofolate -> Ammonium + NADH + CO2 + 5,10-Methylenetetrahydrofolate | cytosol | 1.4.4.2, 1.8.1.4, 2.1.2.10 | (G_PA14_68860 [AO353_08730] and G_PA14_68850 [AO353_08720] and G_PA14_68870 [AO353_08735] and G_PA14_43970 [AO353_01825]) or (G_PA14_32985 [AO353_03495] and G_PA14_33000 [AO353_03500] and G_PA14_33040 [AO353_03510] and G_PA14_43970 [AO353_01825]) | -
5 10 methylenetetrahydrofolatereductase  NADPH | 2 H+ + NADPH + 5,10-Methylenetetrahydrofolate -> NADP+ + 5-Methyltetrahydrofolate | cytosol | 1.5.1.20 | G_PA14_05590 [AO353_08015] | -
Methylenetetrahydrofolate dehydrogenase (NADP) | NADP+ + 5,10-Methylenetetrahydrofolate <-> NADPH + 5,10-Methenyltetrahydrofolate | cytosol | 1.5.1.5, 3.5.4.9 | G_PA14_41350 [AO353_20145] | -
Methenyltetrahydrofolate cyclohydrolase | H2O + 5,10-Methenyltetrahydrofolate <-> 10-Formyltetrahydrofolate + H+ | cytosol | 1.5.1.15, 3.5.4.9, 1.5.1.5 | G_PA14_41350 [AO353_20145] | -
5,10-methylenetetrahydrofolate reductase (NADH) | 2 H+ + NADH + 5,10-Methylenetetrahydrofolate -> NAD+ + 5-Methyltetrahydrofolate | cytosol | 1.5.1.20 | G_PA14_05590 [AO353_08015] | -